Pathway: Biosynthesis of secondary metabolites - Amycolatopsis japonica (part 1 of 3)
KEGG pathway aja01110
Organism: Amycolatopsis japonica (Prokaryotes > Bacteria > Actinomycetota > Amycolatopsis)
Derived from the reference map by orthology, which does not show that the pathway is active here.
Class: Pathway map

## Valine/isoleucine biosynthesis, pyruvate => valine / 2-oxobutanoate => isoleucine (module M00019, complete in this genome)
1. Pyruvate <=> (S)-2-Acetolactate. (S)-2-Acetolactate + CO2 <=> 2 Pyruvate (R00226, EC 2.2.1.6). Catalysed by acetolactate synthase I/II/III large subunit: ilvX (AJAP_05535), AJAP_05675, ilvB1 (AJAP_08235), ilvB (AJAP_25785), AJAP_37780; acetolactate synthase I/III small subunit: ilvH (AJAP_08240).
2. (S)-2-Acetolactate <=> 3-Hydroxy-3-methyl-2-oxobutanoic acid (R05071, EC 1.1.1.86). Catalysed by ketol-acid reductoisomerase: ilvC (AJAP_08245).
3. 3-Hydroxy-3-methyl-2-oxobutanoic acid <=> (R)-2,3-Dihydroxy-3-methylbutanoate. (R)-2,3-Dihydroxy-3-methylbutanoate + NADP+ <=> 3-Hydroxy-3-methyl-2-oxobutanoic acid + NADPH + H+ (R04440, EC 1.1.1.86). Catalysed by ketol-acid reductoisomerase: ilvC.
Alternative to steps 2-3: (S)-2-Acetolactate => (R)-2,3-Dihydroxy-3-methylbutanoate. (R)-2,3-Dihydroxy-3-methylbutanoate + NADP+ <=> (S)-2-Acetolactate + NADPH + H+ (R04439, EC 1.1.1.86). Catalysed by ketol-acid reductoisomerase: ilvC.
4. (R)-2,3-Dihydroxy-3-methylbutanoate <=> 3-Methyl-2-oxobutanoic acid. (R)-2,3-Dihydroxy-3-methylbutanoate <=> 3-Methyl-2-oxobutanoic acid + H2O (R04441, EC 4.2.1.9). Catalysed by dihydroxy-acid dehydratase: ilvD3 (AJAP_08225), ilvD (AJAP_21135).
5. 3-Methyl-2-oxobutanoic acid <=> L-Valine. L-Valine + 2-Oxoglutarate <=> 3-Methyl-2-oxobutanoic acid + L-Glutamate (R01214, EC 2.6.1.42). Catalysed by branched-chain amino acid aminotransferase: ilvE (AJAP_10725).
6. New starting compound: 2-Oxobutanoate <=> (S)-2-Aceto-2-hydroxybutanoate. Pyruvate + 2-Oxobutanoate <=> (S)-2-Aceto-2-hydroxybutanoate + CO2 (R08648, EC 2.2.1.6). Catalysed by acetolactate synthase I/II/III large subunit: ilvX, AJAP_05675, ilvB1, ilvB, AJAP_37780; acetolactate synthase I/III small subunit: ilvH.
7. (S)-2-Aceto-2-hydroxybutanoate <=> (R)-3-Hydroxy-3-methyl-2-oxopentanoate (R05069, EC 1.1.1.86). Catalysed by ketol-acid reductoisomerase: ilvC.
8. (R)-3-Hydroxy-3-methyl-2-oxopentanoate <=> (R)-2,3-Dihydroxy-3-methylpentanoate. (R)-2,3-Dihydroxy-3-methylpentanoate + NADP+ <=> (R)-3-Hydroxy-3-methyl-2-oxopentanoate + NADPH + H+ (R05068, EC 1.1.1.86). Catalysed by ketol-acid reductoisomerase: ilvC.
9. (R)-2,3-Dihydroxy-3-methylpentanoate <=> (S)-3-Methyl-2-oxopentanoic acid. (R)-2,3-Dihydroxy-3-methylpentanoate <=> (S)-3-Methyl-2-oxopentanoic acid + H2O (R05070, EC 4.2.1.9). Catalysed by dihydroxy-acid dehydratase: ilvD3, ilvD.
10. (S)-3-Methyl-2-oxopentanoic acid <=> L-Isoleucine. L-Isoleucine + 2-Oxoglutarate <=> (S)-3-Methyl-2-oxopentanoic acid + L-Glutamate (R02199, EC 2.6.1.42). Catalysed by branched-chain amino acid aminotransferase: ilvE.

## Histidine biosynthesis, PRPP => histidine (module M00026, complete in this genome)
1. 5-Phospho-alpha-D-ribose 1-diphosphate <=> 1-(5-Phospho-D-ribosyl)-ATP. 1-(5-Phospho-D-ribosyl)-ATP + Diphosphate <=> ATP + 5-Phospho-alpha-D-ribose 1-diphosphate (R01071, EC 2.4.2.17). Catalysed by ATP phosphoribosyltransferase: hisG (AJAP_20135).
2. 1-(5-Phospho-D-ribosyl)-ATP <=> Phosphoribosyl-AMP. 1-(5-Phospho-D-ribosyl)-ATP + H2O <=> Phosphoribosyl-AMP + Diphosphate (R04035, EC 3.6.1.31). Catalysed by phosphoribosyl-ATP pyrophosphohydrolase: hisE (AJAP_20140).
3. Phosphoribosyl-AMP <=> 5-(5-Phospho-D-ribosylaminoformimino)-1-(5-phosphoribosyl)-imidazole-4-carboxamide. Phosphoribosyl-AMP + H2O <=> 5-(5-Phospho-D-ribosylaminoformimino)-1-(5-phosphoribosyl)-imidazole-4-carboxamide (R04037, EC 3.5.4.19). Catalysed by phosphoribosyl-AMP cyclohydrolase: AJAP_11270.
4. 5-(5-Phospho-D-ribosylaminoformimino)-1-(5-phosphoribosyl)-imidazole-4-carboxamide <=> N-(5'-Phospho-D-1'-ribulosylformimino)-5-amino-1-(5''-phospho-D-ribosyl)-4-imidazolecarboxamide (R04640, EC 5.3.1.16). Catalysed by phosphoribosyl isomerase A: hisA (AJAP_11210).
5. N-(5'-Phospho-D-1'-ribulosylformimino)-5-amino-1-(5''-phospho-D-ribosyl)-4-imidazolecarboxamide <=> D-erythro-1-(Imidazol-4-yl)glycerol 3-phosphate. N-(5'-Phospho-D-1'-ribulosylformimino)-5-amino-1-(5''-phospho-D-ribosyl)-4-imidazolecarboxamide + L-Glutamine <=> D-erythro-1-(Imidazol-4-yl)glycerol 3-phosphate + 1-(5'-Phosphoribosyl)-5-amino-4-imidazolecarboxamide + L-Glutamate (R04558, EC 4.3.2.10). Catalysed by imidazole glycerol-phosphate synthase subunit HisF: hisF (AJAP_11260); imidazole glycerol-phosphate synthase subunit HisH: hisH (AJAP_11205).
6. D-erythro-1-(Imidazol-4-yl)glycerol 3-phosphate <=> 3-(Imidazol-4-yl)-2-oxopropyl phosphate. D-erythro-1-(Imidazol-4-yl)glycerol 3-phosphate <=> 3-(Imidazol-4-yl)-2-oxopropyl phosphate + H2O (R03457, EC 4.2.1.19). Catalysed by imidazoleglycerol-phosphate dehydratase: hisB (AJAP_11130).
7. 3-(Imidazol-4-yl)-2-oxopropyl phosphate <=> L-Histidinol phosphate. L-Histidinol phosphate + 2-Oxoglutarate <=> 3-(Imidazol-4-yl)-2-oxopropyl phosphate + L-Glutamate (R03243, EC 2.6.1.9). Catalysed by histidinol-phosphate aminotransferase: pat (AJAP_01525), hisC (AJAP_11125), AJAP_31065.
8. L-Histidinol phosphate <=> L-Histidinol. L-Histidinol phosphate + H2O <=> L-Histidinol + Orthophosphate (R03013, EC 3.1.3.15). Catalysed by histidinol-phosphatase: hisN (AJAP_34745).
9. L-Histidinol <=> L-Histidinal. L-Histidinol + NAD+ <=> L-Histidinal + NADH + H+ (R03012, EC 1.1.1.23). Catalysed by histidinol dehydrogenase: hisD (AJAP_11120).
10. L-Histidinal <=> L-Histidine. L-Histidinal + H2O + NAD+ <=> L-Histidine + NADH + H+ (R01163, EC 1.1.1.23). Catalysed by histidinol dehydrogenase: hisD.

## C5 isoprenoid biosynthesis, non-mevalonate pathway (module M00096, complete in this genome)
1. D-Glyceraldehyde 3-phosphate + Pyruvate <=> 1-Deoxy-D-xylulose 5-phosphate. Pyruvate + D-Glyceraldehyde 3-phosphate <=> 1-Deoxy-D-xylulose 5-phosphate + CO2 (R05636, EC 2.2.1.7). Catalysed by 1-deoxy-D-xylulose-5-phosphate synthase: dxs (AJAP_25810).
2. 1-Deoxy-D-xylulose 5-phosphate <=> 2-C-Methyl-D-erythritol 4-phosphate. 2-C-Methyl-D-erythritol 4-phosphate + NADP+ <=> 1-Deoxy-D-xylulose 5-phosphate + NADPH + H+ (R05688, EC 1.1.1.267). Catalysed by 1-deoxy-D-xylulose-5-phosphate reductoisomerase: dxr (AJAP_10145).
3. 2-C-Methyl-D-erythritol 4-phosphate <=> 4-(Cytidine 5'-diphospho)-2-C-methyl-D-erythritol. 2-C-Methyl-D-erythritol 4-phosphate + CTP <=> 4-(Cytidine 5'-diphospho)-2-C-methyl-D-erythritol + Diphosphate (R05633, EC 2.7.7.60). Catalysed by 2-C-methyl-D-erythritol 4-phosphate cytidylyltransferase: ispD (AJAP_10735), AJAP_38885.
4. 4-(Cytidine 5'-diphospho)-2-C-methyl-D-erythritol <=> 2-Phospho-4-(cytidine 5'-diphospho)-2-C-methyl-D-erythritol. 4-(Cytidine 5'-diphospho)-2-C-methyl-D-erythritol + ATP <=> 2-Phospho-4-(cytidine 5'-diphospho)-2-C-methyl-D-erythritol + ADP (R05634, EC 2.7.1.148). Catalysed by 4-diphosphocytidyl-2-C-methyl-D-erythritol kinase: ispE (AJAP_03960).
5. 2-Phospho-4-(cytidine 5'-diphospho)-2-C-methyl-D-erythritol <=> 2-C-Methyl-D-erythritol 2,4-cyclodiphosphate. 2-Phospho-4-(cytidine 5'-diphospho)-2-C-methyl-D-erythritol <=> 2-C-Methyl-D-erythritol 2,4-cyclodiphosphate + CMP (R05637, EC 4.6.1.12). Catalysed by 2-C-methyl-D-erythritol 2,4-cyclodiphosphate synthase: AJAP_38890.
6. 2-C-Methyl-D-erythritol 2,4-cyclodiphosphate <=> 1-Hydroxy-2-methyl-2-butenyl 4-diphosphate. 2-C-Methyl-D-erythritol 2,4-cyclodiphosphate + 2 Reduced ferredoxin <=> 1-Hydroxy-2-methyl-2-butenyl 4-diphosphate + H2O + 2 Oxidized ferredoxin (R08689, EC 1.17.7.1). Catalysed by (E)-4-hydroxy-3-methylbut-2-enyl-diphosphate synthase: ispG (AJAP_10155). Alternatively: 1-Hydroxy-2-methyl-2-butenyl 4-diphosphate + H2O + Oxidized flavodoxin <=> 2-C-Methyl-D-erythritol 2,4-cyclodiphosphate + Reduced flavodoxin (R10859, EC 1.17.7.3). Catalysed by (E)-4-hydroxy-3-methylbut-2-enyl-diphosphate synthase: ispG.
7. 1-Hydroxy-2-methyl-2-butenyl 4-diphosphate <=> Isopentenyl diphosphate. 1-Hydroxy-2-methyl-2-butenyl 4-diphosphate + 2 Reduced ferredoxin + 2 H+ <=> Isopentenyl diphosphate + 2 Oxidized ferredoxin + H2O (R05884, EC 1.17.7.4). Catalysed by 4-hydroxy-3-methylbut-2-en-1-yl diphosphate reductase: ispH (AJAP_04720).
8. Isopentenyl diphosphate <=> Dimethylallyl diphosphate (R01123, EC 5.3.3.2). Catalysed by isopentenyl-diphosphate Delta-isomerase: idi (AJAP_40405).

## Siroheme biosynthesis, glutamyl-tRNA => siroheme (module M00846, complete in this genome)
1. L-Glutamyl-tRNA(Glu) <=> (S)-4-Amino-5-oxopentanoate. L-Glutamyl-tRNA(Glu) + NADPH + H+ <=> (S)-4-Amino-5-oxopentanoate + tRNA(Glu) + NADP+ (R04109, EC 1.2.1.70). Catalysed by glutamyl-tRNA reductase: AJAP_37225.
2. (S)-4-Amino-5-oxopentanoate <=> 5-Aminolevulinate. 5-Aminolevulinate <=> (S)-4-Amino-5-oxopentanoate (R02272, EC 5.4.3.8). Catalysed by glutamate-1-semialdehyde 2,1-aminomutase: AJAP_36800, hemL (AJAP_37180).
3. 5-Aminolevulinate <=> Porphobilinogen. 2 5-Aminolevulinate <=> Porphobilinogen + 2 H2O (R00036, EC 4.2.1.24). Catalysed by porphobilinogen synthase: hemB (AJAP_37205).
4. Porphobilinogen <=> Hydroxymethylbilane. 4 Porphobilinogen + H2O <=> Hydroxymethylbilane + 4 Ammonia (R00084, EC 2.5.1.61). Catalysed by hydroxymethylbilane synthase: hemC (AJAP_37220).
5. Hydroxymethylbilane <=> Uroporphyrinogen III. Hydroxymethylbilane <=> Uroporphyrinogen III + H2O (R03165, EC 4.2.1.75). Catalysed by uroporphyrinogen-III synthase: AJAP_33985, AJAP_34010; uroporphyrinogen III methyltransferase / synthase: AJAP_37215.
6. Uroporphyrinogen III <=> Precorrin 2. 2 S-Adenosyl-L-methionine + Uroporphyrinogen III <=> 2 S-Adenosyl-L-homocysteine + Precorrin 2 (R03194, EC 2.1.1.107). Catalysed by uroporphyrin-III C-methyltransferase / precorrin-2 dehydrogenase / sirohydrochlorin ferrochelatase: AJAP_20585; uroporphyrinogen III methyltransferase / synthase: AJAP_37215.
7. Precorrin 2 <=> Sirohydrochlorin. Precorrin 2 + NAD+ <=> Sirohydrochlorin + NADH + H+ (R03947, EC 1.3.1.76). Catalysed by uroporphyrin-III C-methyltransferase / precorrin-2 dehydrogenase / sirohydrochlorin ferrochelatase: AJAP_20585.
8. Sirohydrochlorin <=> Siroheme. Siroheme + 2 H+ <=> Fe2+ + Sirohydrochlorin (R02864, EC 4.99.1.4). Catalysed by uroporphyrin-III C-methyltransferase / precorrin-2 dehydrogenase / sirohydrochlorin ferrochelatase: AJAP_20585.

## Glyoxylate cycle (module M00012, complete in this genome)
1. Acetyl-CoA + Oxaloacetate <=> Citrate. Citrate + CoA <=> Acetyl-CoA + H2O + Oxaloacetate (R00351, EC 2.3.3.1). Catalysed by citrate synthase: citA (AJAP_02815), gltA2 (AJAP_02985).
2. Citrate <=> cis-Aconitate. Citrate <=> cis-Aconitate + H2O (R01325, EC 4.2.1.3). Catalysed by aconitate hydratase: acnA (AJAP_20335).
3. cis-Aconitate <=> Isocitrate. Isocitrate <=> cis-Aconitate + H2O (R01900, EC 4.2.1.3). Catalysed by aconitate hydratase: acnA.
4. Isocitrate <=> Glyoxylate. Isocitrate <=> Succinate + Glyoxylate (R00479, EC 4.1.3.1). Catalysed by isocitrate/methylisocitrate lyase: icl (AJAP_08025).
5. Acetyl-CoA + Glyoxylate <=> (S)-Malate. (S)-Malate + CoA <=> Acetyl-CoA + H2O + Glyoxylate (R00472, EC 2.3.3.9). Catalysed by malate synthase: aceB1 (AJAP_08030), aceB2 (AJAP_09610).
6. (S)-Malate <=> Oxaloacetate. (S)-Malate + NAD+ <=> Oxaloacetate + NADH + H+ (R00342, EC 1.1.1.37). Catalysed by malate dehydrogenase: mdh (AJAP_18420).

## Threonine biosynthesis, aspartate => homoserine => threonine (module M00018, complete in this genome)
1. L-Aspartate <=> 4-Phospho-L-aspartate. ATP + L-Aspartate <=> ADP + 4-Phospho-L-aspartate (R00480, EC 2.7.2.4). Catalysed by aspartate kinase: AJAP_18745, ask (AJAP_39910).
2. 4-Phospho-L-aspartate <=> L-Aspartate 4-semialdehyde. L-Aspartate 4-semialdehyde + Orthophosphate + NADP+ <=> 4-Phospho-L-aspartate + NADPH + H+ (R02291, EC 1.2.1.11). Catalysed by aspartate-semialdehyde dehydrogenase: asd (AJAP_39905).
3. L-Aspartate 4-semialdehyde <=> L-Homoserine. L-Homoserine + NAD+ <=> L-Aspartate 4-semialdehyde + NADH + H+ (R01773, EC 1.1.1.3). Catalysed by homoserine dehydrogenase: hom (AJAP_06025). Alternatively: L-Homoserine + NADP+ <=> L-Aspartate 4-semialdehyde + NADPH + H+ (R01775, EC 1.1.1.3). Catalysed by homoserine dehydrogenase: hom.
4. L-Homoserine <=> O-Phospho-L-homoserine. ATP + L-Homoserine <=> ADP + O-Phospho-L-homoserine (R01771, EC 2.7.1.39). Catalysed by homoserine kinase: thrB (AJAP_06035).
5. O-Phospho-L-homoserine <=> L-Threonine. O-Phospho-L-homoserine + H2O <=> L-Threonine + Orthophosphate (R01466, EC 4.2.3.1). Catalysed by threonine synthase: thrC (AJAP_06030), AJAP_29435.

## Lycopene biosynthesis, geranylgeranyl-PP => lycopene (module M00097, complete in this genome)
1. Geranylgeranyl diphosphate <=> Prephytoene diphosphate. 2 Geranylgeranyl diphosphate <=> Diphosphate + Prephytoene diphosphate (R02065, EC 2.5.1.32). Catalysed by 15-cis-phytoene synthase: crtB (AJAP_27300).
2. Prephytoene diphosphate <=> 15-cis-Phytoene. Prephytoene diphosphate <=> Diphosphate + 15-cis-Phytoene (R04218, EC 2.5.1.32). Catalysed by 15-cis-phytoene synthase: crtB.
3. 15-cis-Phytoene <=> 15,9'-dicis-Phytofluene. Reaction R09653. No gene is listed for this step.
4. 15,9'-dicis-Phytofluene <=> 9,15,9'-tricis-zeta-Carotene. Reaction R09654. No gene is listed for this step.
5. 9,15,9'-tricis-zeta-Carotene <=> 9,9'-dicis-zeta-Carotene. Reaction R09655. No gene is listed for this step.
6. 9,9'-dicis-zeta-Carotene <=> 7,9,9'-tricis-Neurosporene. Reaction R09656. No gene is listed for this step.
7. 7,9,9'-tricis-Neurosporene <=> 7,9,7',9'-tetracis-Lycopene. Reaction R09658. No gene is listed for this step.
8. 7,9,7',9'-tetracis-Lycopene <=> Lycopene. Reaction R07512. No gene is listed for this step.
9. From the product of step 2: 15-cis-Phytoene <=> all-trans-Phytofluene. 15-cis-Phytoene + Acceptor <=> all-trans-Phytofluene + Reduced acceptor (R09692, EC 1.3.99.28, 1.3.99.29, 1.3.99.31). Catalysed by phytoene desaturase: crtI (AJAP_27295).
10. all-trans-Phytofluene <=> all-trans-zeta-Carotene. all-trans-Phytofluene + Acceptor <=> all-trans-zeta-Carotene + Reduced acceptor (R04787, EC 1.3.99.28, 1.3.99.29, 1.3.99.31). Catalysed by phytoene desaturase: crtI.
11. all-trans-zeta-Carotene <=> all-trans-Neurosporene. all-trans-zeta-Carotene + Reduced acceptor + Oxygen <=> all-trans-Neurosporene + 2 H2O + Acceptor (R04798, EC 1.3.99.26, 1.3.99.28, 1.3.99.31). Catalysed by phytoene desaturase: crtI.
12. all-trans-Neurosporene <=> Lycopene. all-trans-Neurosporene + Reduced acceptor + Oxygen <=> Lycopene + Acceptor + 2 H2O (R04800, EC 1.3.99.26, 1.3.99.31). Catalysed by phytoene desaturase: crtI.

## Ornithine-ammonia cycle (module M00978, complete in this genome)
1. Ammonia <=> L-Glutamine. ATP + L-Glutamate + Ammonia <=> ADP + Orthophosphate + L-Glutamine (R00253, EC 6.3.1.2). Catalysed by glutamine synthetase: AJAP_09095, AJAP_11325, AJAP_28620, glnA1 (AJAP_33450), glnA2 (AJAP_33505).
2. L-Glutamine <=> Carbamoyl phosphate. 2 ATP + L-Glutamine + HCO3- + H2O <=> 2 ADP + Orthophosphate + L-Glutamate + Carbamoyl phosphate (R00575, EC 6.3.5.5). Catalysed by carbamoyl-phosphate synthase large subunit: carB (AJAP_25110); carbamoyl-phosphate synthase small subunit: carA (AJAP_25115).
3. Carbamoyl phosphate <=> L-Citrulline. Carbamoyl phosphate + L-Ornithine <=> Orthophosphate + L-Citrulline (R01398, EC 2.1.3.3). Catalysed by ornithine carbamoyltransferase: argF (AJAP_14215), AJAP_19300, AJAP_22540.
4. L-Citrulline <=> N-(L-Arginino)succinate. ATP + L-Citrulline + L-Aspartate <=> AMP + Diphosphate + N-(L-Arginino)succinate (R01954, EC 6.3.4.5). Catalysed by argininosuccinate synthase: argG (AJAP_28740).
5. N-(L-Arginino)succinate <=> L-Arginine. N-(L-Arginino)succinate <=> Fumarate + L-Arginine (R01086, EC 4.3.2.1). Catalysed by argininosuccinate lyase: argH (AJAP_14230).
6. L-Arginine <=> CO2 + Ammonia. L-Arginine + 2 H2O <=> L-Ornithine + CO2 + 2 Ammonia (R13308, EC 3.5.3.27). Catalysed by arginine dihydrolase: AJAP_19615, AJAP_23535, AJAP_36890.

## Pantothenate biosynthesis, valine/L-aspartate => pantothenate (module M00119, complete in this genome)
1. L-Valine <=> 3-Methyl-2-oxobutanoic acid. Reaction R01214 (ilvE), as in step 5 of module M00019.
2. 3-Methyl-2-oxobutanoic acid <=> 2-Dehydropantoate. 5,10-Methylenetetrahydrofolate + 3-Methyl-2-oxobutanoic acid + H2O <=> Tetrahydrofolate + 2-Dehydropantoate (R01226, EC 2.1.2.11). Catalysed by 3-methyl-2-oxobutanoate hydroxymethyltransferase: panB (AJAP_33560).
3. 2-Dehydropantoate <=> (R)-Pantoate. (R)-Pantoate + NADP+ <=> 2-Dehydropantoate + NADPH + H+ (R02472, EC 1.1.1.169). Catalysed by 2-dehydropantoate 2-reductase: AJAP_16955.
4. New starting compound: L-Aspartate <=> beta-Alanine. L-Aspartate <=> beta-Alanine + CO2 (R00489, EC 4.1.1.11, 4.1.1.15). Catalysed by aspartate 1-decarboxylase: panD (AJAP_39245); glutamate decarboxylase: AJAP_39845.
5. (R)-Pantoate + beta-Alanine <=> Pantothenate. ATP + (R)-Pantoate + beta-Alanine <=> AMP + Diphosphate + Pantothenate (R02473, EC 6.3.2.1). Catalysed by pantoate--beta-alanine ligase: panC (AJAP_39250).

## Leucine biosynthesis, 2-oxoisovalerate => 2-oxoisocaproate (module M00432, complete in this genome)
1. 3-Methyl-2-oxobutanoic acid + Acetyl-CoA <=> alpha-Isopropylmalate. alpha-Isopropylmalate + CoA <=> Acetyl-CoA + 3-Methyl-2-oxobutanoic acid + H2O (R01213, EC 2.3.3.13). Catalysed by 2-isopropylmalate synthase: AJAP_08300, leuA (AJAP_39960).
2. alpha-Isopropylmalate <=> (2R,3S)-3-Isopropylmalate. alpha-Isopropylmalate <=> 2-Isopropylmaleate + H2O (R03968, EC 4.2.1.33). Catalysed by 3-isopropylmalate/(R)-2-methylmalate dehydratase large subunit: leuC (AJAP_08680); 3-isopropylmalate/(R)-2-methylmalate dehydratase small subunit: leuD (AJAP_08685). Then: (2R,3S)-3-Isopropylmalate <=> 2-Isopropylmaleate + H2O (R04001, EC 4.2.1.33). Catalysed by 3-isopropylmalate/(R)-2-methylmalate dehydratase large subunit: leuC; 3-isopropylmalate/(R)-2-methylmalate dehydratase small subunit: leuD.
3. (2R,3S)-3-Isopropylmalate => 4-Methyl-2-oxopentanoate. (2R,3S)-3-Isopropylmalate + NAD+ <=> (2S)-2-Isopropyl-3-oxosuccinate + NADH + H+ (R04426, EC 1.1.1.85). Catalysed by 3-isopropylmalate dehydrogenase: leuB (AJAP_08295). Then: 4-Methyl-2-oxopentanoate + CO2 <=> (2S)-2-Isopropyl-3-oxosuccinate (R01652). Non-enzymatic.

## C-1027 beta-amino acid moiety biosynthesis, tyrosine => 3-chloro-4,5-dihydroxy-beta-phenylalanyl-PCP (module M00827, complete in this genome)
1. L-Tyrosine <=> (S)-beta-Tyrosine (R11366, EC 5.4.3.6). Catalysed by MIO-dependent L-tyrosine 2,3-aminomutase: cmdF (AJAP_16300).
2. (S)-beta-Tyrosine <=> (S)-beta-Tyrosyl-[pcp]. ATP + (S)-beta-Tyrosine + Peptidyl-carrier protein <=> AMP + Diphosphate + (S)-beta-Tyrosyl-[pcp] (R11367, EC 6.2.1.-). Catalysed by (S)-beta-tyrosine adenylation enzyme: AJAP_16295.
3. (S)-beta-Tyrosyl-[pcp] <=> (S)-3-Chloro-beta-tyrosyl-[pcp]. (S)-beta-Tyrosyl-[pcp] + FADH2 + Cl- + Oxygen + H+ <=> (S)-3-Chloro-beta-tyrosyl-[pcp] + FAD + 2 H2O (R11368, EC 1.14.19.-). Catalysed by FAD-dependent halogenase: AJAP_16200, AJAP_22795; flavin reductase: AJAP_30250.
4. (S)-3-Chloro-beta-tyrosyl-[pcp] <=> (S)-3-Chloro-4,5-dihydroxy-beta-phenylalanyl-[pcp]. (S)-3-Chloro-beta-tyrosyl-[pcp] + FADH2 + Oxygen <=> (S)-3-Chloro-4,5-dihydroxy-beta-phenylalanyl-[pcp] + FAD + H2O (R10731, EC 1.14.14.15). Catalysed by two-component FAD-dependent monooxygenase: nphA1 (AJAP_16305).

## dTDP-L-Rha biosynthesis, Glc-1P => dTDP-L-Rha (module M00793, complete in this genome)
1. D-Glucose 1-phosphate <=> dTDP-glucose. dTTP + D-Glucose 1-phosphate <=> Diphosphate + dTDP-glucose (R02328, EC 2.7.7.24). Catalysed by glucose-1-phosphate thymidylyltransferase: rmlA (AJAP_36715).
2. dTDP-glucose <=> dTDP-4-oxo-6-deoxy-D-glucose. dTDP-glucose <=> dTDP-4-oxo-6-deoxy-D-glucose + H2O (R06513, EC 4.2.1.46). Catalysed by dTDP-glucose 4,6-dehydratase: AJAP_23410, strE (AJAP_34620).
3. dTDP-4-oxo-6-deoxy-D-glucose <=> dTDP-4-dehydro-beta-L-rhamnose (R06514, EC 5.1.3.13). Catalysed by dTDP-4-dehydrorhamnose 3,5-epimerase: AJAP_36795.
4. dTDP-4-dehydro-beta-L-rhamnose <=> dTDP-L-rhamnose. dTDP-L-rhamnose + NADP+ <=> dTDP-4-dehydro-beta-L-rhamnose + NADPH + H+ (R02777, EC 1.1.1.133). Catalysed by dTDP-4-dehydrorhamnose reductase: rmlD (AJAP_34615).

## C10-C20 isoprenoid biosynthesis, bacteria (module M00364, complete in this genome)
1. Dimethylallyl diphosphate + Isopentenyl diphosphate <=> Geranyl diphosphate. Dimethylallyl diphosphate + Isopentenyl diphosphate <=> Diphosphate + Geranyl diphosphate (R01658, EC 2.5.1.1). Catalysed by geranylgeranyl diphosphate synthase, type I: AJAP_27290, AJAP_31410.
2. Geranyl diphosphate + Isopentenyl diphosphate <=> trans,trans-Farnesyl diphosphate. Geranyl diphosphate + Isopentenyl diphosphate <=> Diphosphate + trans,trans-Farnesyl diphosphate (R02003, EC 2.5.1.10). Catalysed by geranylgeranyl diphosphate synthase, type I: AJAP_27290, AJAP_31410.
3. trans,trans-Farnesyl diphosphate + Isopentenyl diphosphate <=> Geranylgeranyl diphosphate. trans,trans-Farnesyl diphosphate + Isopentenyl diphosphate <=> Diphosphate + Geranylgeranyl diphosphate (R02061, EC 2.5.1.29). Catalysed by geranylgeranyl diphosphate synthase, type I: AJAP_27290, AJAP_31410.

## Heme biosynthesis, plants and bacteria, glutamate => heme (module M00121, partly present)
1. L-Glutamate <=> L-Glutamyl-tRNA(Glu). tRNA(Glu) + L-Glutamate + ATP <=> L-Glutamyl-tRNA(Glu) + Diphosphate + AMP (R05578, EC 6.1.1.17). Catalysed by glutamyl-tRNA synthetase: AJAP_13445.
2. L-Glutamyl-tRNA(Glu) <=> (S)-4-Amino-5-oxopentanoate. Reaction R04109 (AJAP_37225), as in step 1 of module M00846.
3. (S)-4-Amino-5-oxopentanoate <=> 5-Aminolevulinate. Reaction R02272 (AJAP_36800, hemL), as in step 2 of module M00846.
4. 5-Aminolevulinate <=> Porphobilinogen. Reaction R00036 (hemB), as in step 3 of module M00846.
5. Porphobilinogen <=> Hydroxymethylbilane. Reaction R00084 (hemC), as in step 4 of module M00846.
6. Hydroxymethylbilane <=> Uroporphyrinogen III. Reaction R03165 (AJAP_33985, AJAP_34010, AJAP_37215), as in step 5 of module M00846.
7. Uroporphyrinogen III <=> Coproporphyrinogen III. Uroporphyrinogen III <=> Coproporphyrinogen III + 4 CO2 (R03197, EC 4.1.1.37). Catalysed by uroporphyrinogen decarboxylase: hemE (AJAP_25680).
8. Coproporphyrinogen III <=> Protoporphyrinogen IX. Reaction R03220 or R06895. No gene is listed for this step.
9. Protoporphyrinogen IX <=> Protoporphyrin. Protoporphyrinogen IX + 3 Oxygen <=> Protoporphyrin + 3 Hydrogen peroxide (R03222, EC 1.3.3.4). Catalysed by protoporphyrinogen/coproporphyrinogen III oxidase: AJAP_12225, hemY (AJAP_25675). Alternatively: Protoporphyrinogen IX + 3 Quinone <=> Protoporphyrin + 3 Hydroquinone (R09489, EC 1.3.5.3). Catalysed by menaquinone-dependent protoporphyrinogen oxidase: AJAP_24065.
10. Protoporphyrin <=> Heme. Protoporphyrin + Fe2+ <=> Heme + 2 H+ (R00310, EC 4.98.1.1). Catalysed by protoporphyrin/coproporphyrin ferrochelatase: hemH (AJAP_20235).

## Photorespiration (module M00532, partly present)
1. D-Ribulose 1,5-bisphosphate <=> 2-Phosphoglycolate + 3-Phospho-D-glycerate. Reaction R03140. No gene is listed for this step.
2. 2-Phosphoglycolate <=> Glycolate. 2-Phosphoglycolate + H2O <=> Glycolate + Orthophosphate (R01334, EC 3.1.3.18). Catalysed by phosphoglycolate phosphatase: AJAP_02580, AJAP_10305, AJAP_37950.
3. Glycolate + Oxygen <=> Glyoxylate + Hydrogen peroxide (R00475, EC 1.1.3.15). Catalysed by glycolate dehydrogenase FAD-linked subunit: AJAP_05540.
4. Hydrogen peroxide <=> Oxygen. 2 Hydrogen peroxide <=> Oxygen + 2 H2O (R00009, EC 1.11.1.6). Catalysed by catalase: katE (AJAP_23500), katA (AJAP_39875).
5. From the product of step 3: Glyoxylate + L-Glutamate <=> 2-Oxoglutarate + Glycine. Glycine + 2-Oxoglutarate <=> Glyoxylate + L-Glutamate (R00372, EC 2.6.1.44, 2.6.1.-). Catalysed by alanine-glyoxylate transaminase / serine-glyoxylate transaminase / serine-pyruvate transaminase: sgaA (AJAP_22150); 2-aminoadipate transaminase: AJAP_21515, AJAP_42270.
Alternative to step 5: Glyoxylate => Glycine. L-Alanine + Glyoxylate <=> Pyruvate + Glycine (R00369, EC 2.6.1.44, 2.6.1.-). Catalysed by alanine-glyoxylate transaminase / serine-glyoxylate transaminase / serine-pyruvate transaminase: sgaA; 2-aminoadipate transaminase: AJAP_21515, AJAP_42270.
6. Glycine <=> L-Serine. 5,10-Methylenetetrahydrofolate + Glycine + H2O <=> Tetrahydrofolate + L-Serine (R00945, EC 2.1.2.1). Catalysed by glycine hydroxymethyltransferase: glyA1 (AJAP_09130), glyA2 (AJAP_39350).
7. L-Serine + Glyoxylate <=> Hydroxypyruvate + Glycine (R00588, EC 2.6.1.45). Catalysed by alanine-glyoxylate transaminase / serine-glyoxylate transaminase / serine-pyruvate transaminase: sgaA.
8. Hydroxypyruvate <=> D-Glycerate. D-Glycerate + NAD+ <=> Hydroxypyruvate + NADH + H+ (R01388, EC 1.1.1.26). Catalysed by glyoxylate reductase: gyaR (AJAP_09290).
9. D-Glycerate <=> 3-Phospho-D-glycerate. Reaction R01514. No gene is listed for this step.
10. From the product of step 7: Glycine <=> Ammonia. Glycine + Tetrahydrofolate + NAD+ <=> 5,10-Methylenetetrahydrofolate + Ammonia + CO2 + NADH + H+ (R01221, EC 1.4.1.27). Catalysed by glycine cleavage system P protein (glycine dehydrogenase): gcvP1 (AJAP_09115), gcvP2 (AJAP_20480); dihydrolipoyl dehydrogenase: AJAP_10690, lpd (AJAP_30580); glycine cleavage system T protein (aminomethyltransferase): gcvT (AJAP_09120); glycine cleavage system H protein: AJAP_09125, AJAP_20510.

## Lysine biosynthesis, DAP aminotransferase pathway, aspartate => lysine (module M00527, partly present)
1. L-Aspartate <=> 4-Phospho-L-aspartate. Reaction R00480 (AJAP_18745, ask), as in step 1 of module M00018.
2. 4-Phospho-L-aspartate <=> L-Aspartate 4-semialdehyde. Reaction R02291 (asd), as in step 2 of module M00018.
3. L-Aspartate 4-semialdehyde <=> (2S,4S)-4-Hydroxy-2,3,4,5-tetrahydrodipicolinate. L-Aspartate 4-semialdehyde + Pyruvate <=> (2S,4S)-4-Hydroxy-2,3,4,5-tetrahydrodipicolinate + H2O (R10147, EC 4.3.3.7). Catalysed by 4-hydroxy-tetrahydrodipicolinate synthase: dapA (AJAP_19150), dapA2 (AJAP_27640), kdgD (AJAP_40305).
4. (2S,4S)-4-Hydroxy-2,3,4,5-tetrahydrodipicolinate <=> 2,3,4,5-Tetrahydrodipicolinate. 2,3,4,5-Tetrahydrodipicolinate + NAD+ + H2O <=> (2S,4S)-4-Hydroxy-2,3,4,5-tetrahydrodipicolinate + NADH + H+ (R04198, EC 1.17.1.8). Catalysed by 4-hydroxy-tetrahydrodipicolinate reductase: dapB (AJAP_27705). Alternatively: 2,3,4,5-Tetrahydrodipicolinate + NADP+ + H2O <=> (2S,4S)-4-Hydroxy-2,3,4,5-tetrahydrodipicolinate + NADPH + H+ (R04199, EC 1.17.1.8). Catalysed by 4-hydroxy-tetrahydrodipicolinate reductase: dapB.
5. 2,3,4,5-Tetrahydrodipicolinate <=> LL-2,6-Diaminoheptanedioate. Reaction R07613. No gene is listed for this step.
6. LL-2,6-Diaminoheptanedioate <=> meso-2,6-Diaminoheptanedioate (R02735, EC 5.1.1.7). Catalysed by diaminopimelate epimerase: dapF (AJAP_27065).
7. meso-2,6-Diaminoheptanedioate <=> L-Lysine. meso-2,6-Diaminoheptanedioate <=> L-Lysine + CO2 (R00451, EC 4.1.1.20). Catalysed by diaminopimelate decarboxylase: lysA (AJAP_06020), AJAP_08430, lysA2 (AJAP_40325).

## Menaquinone biosynthesis, chorismate (+ polyprenyl-PP) => menaquinol (module M00116, partly present)
1. Chorismate <=> Isochorismate (R01717, EC 5.4.4.2). Catalysed by isochorismate synthase: AJAP_03095, dhbC (AJAP_21445).
2. Isochorismate <=> 2-Succinyl-5-enolpyruvyl-6-hydroxy-3-cyclohexene-1-carboxylate. Isochorismate + 2-Oxoglutarate <=> 2-Succinyl-5-enolpyruvyl-6-hydroxy-3-cyclohexene-1-carboxylate + CO2 (R08165, EC 2.2.1.9). Catalysed by 2-succinyl-5-enolpyruvyl-6-hydroxy-3-cyclohexene-1-carboxylate synthase: menD (AJAP_37095).
3. 2-Succinyl-5-enolpyruvyl-6-hydroxy-3-cyclohexene-1-carboxylate <=> (1R,6R)-6-Hydroxy-2-succinylcyclohexa-2,4-diene-1-carboxylate. Reaction R08166. No gene is listed for this step.
4. (1R,6R)-6-Hydroxy-2-succinylcyclohexa-2,4-diene-1-carboxylate <=> 2-Succinylbenzoate. 2-Succinylbenzoate + H2O <=> (1R,6R)-6-Hydroxy-2-succinylcyclohexa-2,4-diene-1-carboxylate (R04031, EC 4.2.1.113). Catalysed by o-succinylbenzoate synthase: menC (AJAP_02350), AJAP_17725.
5. 2-Succinylbenzoate <=> 2-Succinylbenzoyl-CoA. ATP + 2-Succinylbenzoate + CoA <=> AMP + Diphosphate + 2-Succinylbenzoyl-CoA (R04030, EC 6.2.1.26). Catalysed by o-succinylbenzoate---CoA ligase: menE (AJAP_37110).
6. 2-Succinylbenzoyl-CoA <=> 1,4-Dihydroxy-2-naphthoyl-CoA. 2-Succinylbenzoyl-CoA <=> 1,4-Dihydroxy-2-naphthoyl-CoA + H2O (R07263, EC 4.1.3.36). Catalysed by naphthoate synthase: menB (AJAP_37100).
7. 1,4-Dihydroxy-2-naphthoyl-CoA <=> 1,4-Dihydroxy-2-naphthoate. Reaction R07262. No gene is listed for this step.
8. 1,4-Dihydroxy-2-naphthoate + all-trans-Polyprenyl diphosphate <=> Demethylmenaquinol. all-trans-Polyprenyl diphosphate + 1,4-Dihydroxy-2-naphthoate <=> Demethylmenaquinol + Diphosphate + CO2 (R10757, EC 2.5.1.74). Catalysed by 1,4-dihydroxy-2-naphthoate polyprenyltransferase: AJAP_37120.
9. Demethylmenaquinol <=> Menaquinol. Demethylmenaquinol + S-Adenosyl-L-methionine <=> Menaquinol + S-Adenosyl-L-homocysteine (R09736, EC 2.1.1.163). Catalysed by demethylmenaquinone methyltransferase / 2-methoxy-6-polyprenyl-1,4-benzoquinol methylase: AJAP_37060.

## Shikimate pathway, phosphoenolpyruvate + erythrose-4P => chorismate (module M00022, partly present)
1. Phosphoenolpyruvate + D-Erythrose 4-phosphate <=> 2-Dehydro-3-deoxy-D-arabino-heptonate 7-phosphate. Phosphoenolpyruvate + D-Erythrose 4-phosphate + H2O <=> 2-Dehydro-3-deoxy-D-arabino-heptonate 7-phosphate + Orthophosphate (R01826, EC 2.5.1.54). Catalysed by 3-deoxy-7-phosphoheptulonate synthase: aroG1 (AJAP_11380), aroG2 (AJAP_21390), AJAP_22600, aroG3 (AJAP_26715), aroG4 (AJAP_31985), phzC (AJAP_35470).
2. 2-Dehydro-3-deoxy-D-arabino-heptonate 7-phosphate <=> 3-Dehydroquinate. 2-Dehydro-3-deoxy-D-arabino-heptonate 7-phosphate <=> 3-Dehydroquinate + Orthophosphate (R03083, EC 4.2.3.4). Catalysed by 3-dehydroquinate synthase: aroB (AJAP_25180).
3. 3-Dehydroquinate <=> 3-Dehydroshikimate. 3-Dehydroquinate <=> 3-Dehydroshikimate + H2O (R03084, EC 4.2.1.10). Catalysed by 3-dehydroquinate dehydratase II: AJAP_25175.
4. 3-Dehydroshikimate <=> Shikimate. Reaction R02413. No gene is listed for this step.
5. Shikimate <=> Shikimate 3-phosphate. ATP + Shikimate <=> ADP + Shikimate 3-phosphate (R02412, EC 2.7.1.71). Catalysed by shikimate kinase: aroK (AJAP_25190).
6. Shikimate 3-phosphate <=> 5-O-(1-Carboxyvinyl)-3-phosphoshikimate. Phosphoenolpyruvate + Shikimate 3-phosphate <=> Orthophosphate + 5-O-(1-Carboxyvinyl)-3-phosphoshikimate (R03460, EC 2.5.1.19). Catalysed by 3-phosphoshikimate 1-carboxyvinyltransferase: AJAP_06170, aroA2 (AJAP_14330).
7. 5-O-(1-Carboxyvinyl)-3-phosphoshikimate <=> Chorismate. 5-O-(1-Carboxyvinyl)-3-phosphoshikimate <=> Chorismate + Orthophosphate (R01714, EC 4.2.3.5). Catalysed by chorismate synthase: aroC (AJAP_25195).

## Tryptophan biosynthesis, chorismate => tryptophan (module M00023, partly present)
1. Chorismate <=> Anthranilate. Chorismate + Ammonia <=> Anthranilate + Pyruvate + H2O (R00985, EC 4.1.3.27). Catalysed by anthranilate synthase component I: trpE (AJAP_11295). Alternatively: Chorismate + L-Glutamine <=> Anthranilate + Pyruvate + L-Glutamate (R00986, EC 4.1.3.27). Catalysed by anthranilate synthase component I: trpE.
2. Anthranilate <=> N-(5-Phospho-D-ribosyl)anthranilate. N-(5-Phospho-D-ribosyl)anthranilate + Diphosphate <=> Anthranilate + 5-Phospho-alpha-D-ribose 1-diphosphate (R01073, EC 2.4.2.18). Catalysed by anthranilate phosphoribosyltransferase: trpD (AJAP_10830).
3. N-(5-Phospho-D-ribosyl)anthranilate <=> 1-(2-Carboxyphenylamino)-1-deoxy-D-ribulose 5-phosphate (R03509, EC 5.3.1.24). Catalysed by phosphoribosyl isomerase A: hisA.
4. 1-(2-Carboxyphenylamino)-1-deoxy-D-ribulose 5-phosphate <=> Indoleglycerol phosphate. 1-(2-Carboxyphenylamino)-1-deoxy-D-ribulose 5-phosphate <=> Indoleglycerol phosphate + CO2 + H2O (R03508, EC 4.1.1.48). Catalysed by indole-3-glycerol phosphate synthase: trpC (AJAP_11305).
5. Indoleglycerol phosphate <=> L-Tryptophan. L-Serine + Indoleglycerol phosphate <=> L-Tryptophan + D-Glyceraldehyde 3-phosphate + H2O (R02722, EC 4.2.1.20). Catalysed by tryptophan synthase alpha chain: trpA (AJAP_11315); tryptophan synthase beta chain: trpB (AJAP_11310); tryptophan synthase beta chain: trpB2 (AJAP_30845).

## Riboflavin biosynthesis, plants and bacteria, GTP => riboflavin/FMN/FAD (module M00125, partly present)
1. GTP <=> 2,5-Diamino-6-(5-phospho-D-ribosylamino)pyrimidin-4(3H)-one. GTP + 4 H2O <=> Formate + 2,5-Diamino-6-(5-phospho-D-ribosylamino)pyrimidin-4(3H)-one + 2 Orthophosphate (R00425, EC 3.5.4.25). Catalysed by 3,4-dihydroxy 2-butanone 4-phosphate synthase / GTP cyclohydrolase II: ribBA (AJAP_25020), AJAP_32955.
2. 2,5-Diamino-6-(5-phospho-D-ribosylamino)pyrimidin-4(3H)-one <=> 5-Amino-6-(5'-phosphoribosylamino)uracil. Reaction R03459. No gene is listed for this step.
3. 5-Amino-6-(5'-phosphoribosylamino)uracil <=> 5-Amino-6-(5'-phospho-D-ribitylamino)uracil. Reaction R03458. No gene is listed for this step.
4. 5-Amino-6-(5'-phospho-D-ribitylamino)uracil <=> 5-Amino-6-(1-D-ribitylamino)uracil. Reaction R07280. No gene is listed for this step.
5. New starting compound: D-Ribulose 5-phosphate <=> L-3,4-Dihydroxybutan-2-one 4-phosphate. D-Ribulose 5-phosphate <=> L-3,4-Dihydroxybutan-2-one 4-phosphate + Formate (R07281, EC 4.1.99.12). Catalysed by 3,4-dihydroxy 2-butanone 4-phosphate synthase / GTP cyclohydrolase II: ribBA, AJAP_32955.
6. 5-Amino-6-(1-D-ribitylamino)uracil + L-3,4-Dihydroxybutan-2-one 4-phosphate <=> 6,7-Dimethyl-8-(D-ribityl)lumazine. 5-Amino-6-(1-D-ribitylamino)uracil + L-3,4-Dihydroxybutan-2-one 4-phosphate <=> 6,7-Dimethyl-8-(D-ribityl)lumazine + 2 H2O + Orthophosphate (R04457, EC 2.5.1.78). Catalysed by 6,7-dimethyl-8-ribityllumazine synthase: AJAP_25015.
7. 6,7-Dimethyl-8-(D-ribityl)lumazine <=> Riboflavin. 2 6,7-Dimethyl-8-(D-ribityl)lumazine <=> Riboflavin + 5-Amino-6-(1-D-ribitylamino)uracil (R00066, EC 2.5.1.9). Catalysed by riboflavin synthase: ribE (AJAP_25025).
